A KEGG organism pathway
Organism: Yersinia pestis Pestoides F (biovar Antiqua) (Prokaryotes > Bacteria > Enterobacteria > Yersinia)
Derived from the reference map by orthology, which does not show that the pathway is active here.

Reactions:
5-Hydroxy-L-tryptophan => Serotonin. 5-Hydroxy-L-tryptophan <=> Serotonin + CO2 (R02701, EC 4.1.1.28). Catalysed by aromatic-L-amino-acid/L-tryptophan decarboxylase: YPDSF_2502.
L-Tryptophan => Tryptamine. L-Tryptophan <=> Tryptamine + CO2 (R00685, EC 4.1.1.105, 4.1.1.28). Catalysed by aromatic-L-amino-acid/L-tryptophan decarboxylase: YPDSF_2502.
3-Hydroxyanthranilate => Cinnavalininate. 2 3-Hydroxyanthranilate + 4 Oxygen <=> Cinnavalininate + 2 Superoxide + 2 Hydrogen peroxide + 2 H+ (R02670, EC 1.11.1.21, 1.11.1.6). Catalysed by catalase: YPDSF_2486; catalase-peroxidase: YPDSF_3041.
2-Oxoadipate => Glutaryl-CoA. 2-Oxoadipate + CoA + NAD+ <=> Glutaryl-CoA + CO2 + NADH + H+ (R01933, EC 1.2.1.-). Catalysed by dihydrolipoyl dehydrogenase: YPDSF_2938, YPDSF_3529; 2-oxoglutarate dehydrogenase E2 component (dihydrolipoamide succinyltransferase): YPDSF_2583.
Crotonoyl-CoA => (S)-3-Hydroxybutanoyl-CoA. (S)-3-Hydroxybutanoyl-CoA <=> Crotonoyl-CoA + H2O (R03026, EC 4.2.1.17). Catalysed by 3-hydroxyacyl-CoA dehydrogenase / enoyl-CoA hydratase / 3-hydroxybutyryl-CoA epimerase: YPDSF_2013; 3-hydroxyacyl-CoA dehydrogenase / enoyl-CoA hydratase / 3-hydroxybutyryl-CoA epimerase / enoyl-CoA isomerase: YPDSF_3386.
(S)-3-Hydroxybutanoyl-CoA => Acetoacetyl-CoA. (S)-3-Hydroxybutanoyl-CoA + NAD+ <=> Acetoacetyl-CoA + NADH + H+ (R01975, EC 1.1.1.35). Catalysed by 3-hydroxyacyl-CoA dehydrogenase / enoyl-CoA hydratase / 3-hydroxybutyryl-CoA epimerase: YPDSF_2013; 3-hydroxyacyl-CoA dehydrogenase / enoyl-CoA hydratase / 3-hydroxybutyryl-CoA epimerase / enoyl-CoA isomerase: YPDSF_3386.
5-Hydroxykynurenine => 5-Hydroxykynurenamine. 5-Hydroxykynurenamine + CO2 <=> 5-Hydroxykynurenine (R04909, EC 4.1.1.28). Catalysed by aromatic-L-amino-acid/L-tryptophan decarboxylase: YPDSF_2502.

This pathway is Tryptophan metabolism - Yersinia pestis Pestoides F (biovar Antiqua).
KEGG pathway ypp00380
Class: Metabolism > Amino acid metabolism
